One subsystem of Gordonibacter_pamelaeae_7_10_1_bT_DSM_19378 (opencobra/cobratoolbox), a genome-scale metabolic model of Gordonibacter pamelaeae: 15 reactions and 16 genes.

reaction | equation | compartment | EC | gene rule | PMID
aldehyde dehydrogenase (aminoacetaldehyde, nad[c]) | Water + Nicotinamide adenine dinucleotide + Aminoacetaldehyde <=> 2 proton + Nicotinamide adenine dinucleotide - reduced + Glycine | cytosol | - | 657308.3.peg.358 or 657308.3.peg.461 | -
acetaldehyde dehydrogenase (acetylating) | Coenzyme A + Nicotinamide adenine dinucleotide + acetaldehyde <=> proton + Acetyl-CoA + Nicotinamide adenine dinucleotide - reduced | cytosol | 1.2.1.10 | - | -
Acetyl-CoA:carbon-dioxide ligase (ADP-forming) | Acetyl-CoA + Carboxybiotin-carboxyl-carrier protein => Holocarboxylase (biotin covalent bound to Lys residue of apoC) + Malonyl-CoA | cytosol | - | 657308.3.peg.1739 | -
Pyruvate-flavodoxin oxidoreductase (EC 1.2.7.-) | Acetyl-CoA + carbon dioxide + Reduced ferredoxin <=> proton + Coenzyme A + pyruvate + Oxidized ferredoxin | cytosol | - | 657308.3.peg.1684 or (657308.3.peg.619 and 657308.3.peg.620 and 657308.3.peg.621) | -
L-Lactate dehydrogenase, reversible | (S)-lactate + 2 Ferricytochrome c <=> 2 proton + pyruvate + 2 Ferrocytochrome C | cytosol | - | 657308.3.peg.242 | -
phosphotransacetylase | Acetyl-CoA + hydrogenphosphate <=> Coenzyme A + Acetyl phosphate | cytosol | 2.3.1.8 | 657308.3.peg.57 | -
acetate kinase | ATP + acetate <=> ADP + Acetyl phosphate | cytosol | 2.7.2.1, 2.7.2.15 | 657308.3.peg.58 | -
alcohol dehydrogenase (glycerol) | proton + Nicotinamide adenine dinucleotide - reduced + D-Glyceraldehyde <=> Nicotinamide adenine dinucleotide + Glycerol | cytosol | 1.1.1.21, 1.1.1.72 | 657308.3.peg.357 | -
alcohol dehydrogenase (butanol) | Nicotinamide adenine dinucleotide + butanol <=> proton + Nicotinamide adenine dinucleotide - reduced + Butanal | cytosol | 1.1.1, 1.1.1.- | 657308.3.peg.563 | -
Dihydroxyacetone phosphotransferase | Phosphoenolpyruvate + glycerone => pyruvate + Dihydroxyacetone phosphate | cytosol | 2.7.1.121 | 657308.3.peg.2523 | -
lactaldehyde dehydrogenase | Water + Nicotinamide adenine dinucleotide + (S)-lactaldehyde => 2 proton + Nicotinamide adenine dinucleotide - reduced + (S)-lactate | cytosol | 1.2.1.22 | 657308.3.peg.1744 | -
L-Lactate dehydrogenase (ubiquinone) | Ubiquinone-8 + (S)-lactate => pyruvate + Ubiquinol-8 | cytosol | 1.1.2.3 | 657308.3.peg.242 | -
L-Lactate dehydrogenase (menaquinone) | Menaquinone 8 + (S)-lactate => pyruvate + Menaquinol 8 | cytosol | 1.1.2.3 | 657308.3.peg.242 | -
hydroxyacylglutathione hydrolase | Water + (R)-S-lactoylglutathionate(1-) => proton + Reduced glutathione + (R)-lactate | cytosol | 3.1.2.6 | 657308.3.peg.509 | -
lactoylglutathione lyase | Reduced glutathione + methylglyoxal => (R)-S-lactoylglutathionate(1-) | cytosol | 4.4.1.5 | 657308.3.peg.1986 | -

Genes: 657308.3.peg.358, 657308.3.peg.461, 657308.3.peg.1739, 657308.3.peg.58, 657308.3.peg.357, 657308.3.peg.563, 657308.3.peg.2523, 657308.3.peg.509, 657308.3.peg.1744, 657308.3.peg.1986, 657308.3.peg.242, 657308.3.peg.1684, 657308.3.peg.619, 657308.3.peg.620, 657308.3.peg.621, 657308.3.peg.57

Subsystem: Pyruvate metabolism